One subsystem of AGORA2 Escherichia coli 179550, a genome-scale metabolic model of Escherichia coli 179550, version 2.01: 3 reactions and 2 genes.

reaction | equation | compartment | EC | gene rule | PMID
6, 7-Dihydropteridine Reductase | 6,7-dihydrobiopterin + proton + Nicotinamide adenine dinucleotide - reduced -> Nicotinamide adenine dinucleotide + 5,6,7,8-tetrahydrobiopterin | cytosol | 1.5.1.34 | EC179550_RS05150 | -
GTP Cyclohydrolase I | GTP + Water -> 7,8-dihydroneopterin 3-triphosphate(4-) + Formate + proton | cytosol | 3.5.4.16 | 1116109.3.2583_1.peg | -
NADPH:6, 7-Dihydropteridine Oxidoreductase Ec:1.5.1.34 | 6,7-dihydrobiopterin + proton + Nicotinamide adenine dinucleotide phosphate - reduced -> Nicotinamide adenine dinucleotide phosphate + 5,6,7,8-tetrahydrobiopterin | cytosol | - | EC179550_RS05150 | -

Subsystem: Tetrahydrobiopterin metabolism